One subsystem of 59620.0 (lanl/friendlyNets), a genome-scale metabolic model of uncultured Clostridium sp.: 3 reactions and 2 genes.
The model file names no subsystems; reactions are grouped by the subsystem or pathway that their identifiers have in BiGG, VMH, KEGG or MetaCyc, so a group may be only a fragment of its pathway.

1. GTP 7,8-8,9-dihydrolase, EC 3.5.4.16
   H2O + GTP -> Formate + H+ + 7,8-Dihydroneopterin 3'-triphosphate  (cytosol)
   Genes: SCK01361.1 or SCJ73692.1

2. 1,4-dihydroxy-2-naphthoate octaprenyltransferase, EC 2.5.1.74
   1-4-Dihydroxy-2-naphthoate + Farnesylfarnesylgeraniol -> CO2 + PPi + 2-Demethylmenaquinol 8  (cytosol)

3. 5-demethylubiquinone-8 methyltransferase, EC 2.1.1.64
   S-Adenosyl-L-methionine + 2-Octaprenyl-3-methyl-5-hydroxy-6-methoxy-1,4-benzoquinone -> S-Adenosyl-homocysteine + H+ + Ubiquinol-8  (cytosol)

Genes: SCK01361.1, SCJ73692.1

Subsystem: superpathway of chorismate metabolism